# Base excision repair - Vibrio cholerae O1 El Tor N16961
KEGG pathway vch03410
Organism: Vibrio cholerae O1 El Tor N16961 (Prokaryotes > Bacteria > other Gammaproteobacteria > Vibrio)
Genes are placed on KEGG's reference pathway by orthology. The organism may not use every step.
Class: Genetic Information Processing > Replication and repair

Genes:
* VC_1011: endonuclease III [K10773; EC 3.2.2.-, 4.2.99.18]
* VC_2359: uracil-DNA glycosylase [K03648; EC 3.2.2.27]
* VC_0452: A/G-specific adenine glycosylase [K03575; EC 3.2.2.31]
* VC_0221: formamidopyrimidine-DNA glycosylase [K10563; EC 3.2.2.23, 4.2.99.18]
* VC_A1018: ada regulatory protein [K13529; EC 3.2.2.21]
* VC_1672: DNA-3-methyladenine glycosidase I [K01246; EC 3.2.2.20]
* VC_1860: exodeoxyribonuclease III [K01142; EC 3.1.11.2]
* VC_2360: endonuclease IV [K01151; EC 3.1.21.2]
* VC_0108: DNA polymerase I [K02335; EC 2.7.7.7]
* VC_2417: single-stranded-DNA-specific exonuclease RecJ [K07462; EC 3.1.-.-]
* VC_0971: DNA ligase [K01972; EC 6.5.1.2]
